The Consensus Genome-Scale Metabolic Model of Yeast (hongzhonglu/digital_cell_course): Dipeptidases
Organism: Saccharomyces cerevisiae S288C
12 reactions and 3 genes.

- H2O + Met-Ala ⇌ L-methionine + L-alanine in the vacuole. Methionine aminopeptidase 2 (MAP 2) (MetAP 2) (EC 3.4.11.18) (Peptidase M), encoded by MAP2 or MAP1. added after new annotation (PR #142)
- H2O + Ala-Gly ⇌ L-alanine + L-glycine in the vacuole. Vacuolar aminopeptidase 1 (EC 3.4.11.22) (Aminopeptidase yscI) (Leucine aminopeptidase IV) (LAPIV) (Lysosomal aminopeptidase III) (Polypeptidase) (Vacuolar aminopeptidase I), encoded by APE1. added after new annotation (PR #142)
- H2O + Ala-Leu ⇌ L-leucine + L-alanine in the vacuole. Vacuolar aminopeptidase 1 (EC 3.4.11.22) (Aminopeptidase yscI) (Leucine aminopeptidase IV) (LAPIV) (Lysosomal aminopeptidase III) (Polypeptidase) (Vacuolar aminopeptidase I), encoded by APE1. added after new annotation (PR #142)
- H2O + Gly-Met → L-methionine + L-glycine in the vacuole. dipeptidase (EC 3.4.13.18), no gene assigned. MetaNetX MNXR123343. added after the Biolog update (PR #149); rhea:37323;Gly-Met_N Source
- H2O + Ala-Asp → L-aspartate + L-alanine in the vacuole. dipeptidase (EC 3.4.13.18), no gene assigned. MetaNetX MNXR123344. added after the Biolog update (PR #149); rhea:37267;Ala-Asp_N Source
- H2O + Ala-Glu → L-glutamate + L-alanine in the vacuole. L-alanyl-gamma-L-glutamate peptidase (EC 3.4.13.18), no gene assigned. MetaNetX MNXR101011. added after the Biolog update (PR #149); rhea:29335;Ala-Glu_N Source
- H2O + Ala-Gln → L-glutamine + L-alanine in the vacuole. cytosol nonspecific dipeptidase (EC 3.4.13.18), no gene assigned. MetaNetX MNXR123345. added after the Biolog update (PR #149); rhea:37275;Ala-Gln_N Source
- H2O + Ala-His → L-histidine + L-alanine in the vacuole. Cytosol non-specific dipeptidase (EC 3.4.13.18), no gene assigned. MetaNetX MNXR123347. added after the Biolog update (PR #149); rhea:37283;Ala-His_N Source
- H2O + Ala-Thr → L-alanine + L-threonine in the vacuole. Cytosol non-specific dipeptidase (EC 3.4.13.18), no gene assigned. MetaNetX MNXR123349. added after the Biolog update (PR #149); rhea:37299;Ala-Thr_N Source
- H2O + Gly-Asn → L-asparagine + L-glycine in the vacuole. Cytosol non-specific dipeptidase (EC 3.4.13.18), no gene assigned. MetaNetX MNXR123350. added after the Biolog update (PR #149); rhea:37307;Gly-Asn_N Source
- H2O + Gly-Gln → L-glutamine + L-glycine in the vacuole. Cytosol non-specific dipeptidase (EC 3.4.13.18), no gene assigned. MetaNetX MNXR123351. added after the Biolog update (PR #149); rhea:37315;Gly-Gln_N Source
- H2O + Gly-Glu → L-glutamate + L-glycine in the vacuole. cytosol nonspecific dipeptidase (EC 3.4.13.18), no gene assigned. MetaNetX MNXR123352. added after the Biolog update (PR #149); rhea:36463;Gly-Glu_N Source